Organism: Homo sapiens
Category: Metabolic

Description:
A triglyceride (TG, triacylglycerol, TAG, or triacylglyceride) is an ester derived from glycerol and three fatty acids. Triglycerides are the main constituents of body fat in humans and other animals, as well as vegetable fat. They are also present in the blood to enable the bidirectional transference of adipose fat and blood glucose from the liver, and are a major component of human skin oils. (Wikipedia) De novo biosynthesis of triglycerides is also known as the phosphatidic acid pathway, and it is mainly associated with the liver and adipose tissue. All membrane-localized enzymes are coloured dark green in the image. First, dihydroxyacetone phosphate (or glycerone phosphate) from glycolysis is used by the cytosolic enzyme glycerol-3-phosphate dehydrogenase [NAD(+)] to synthesize sn-glycerol 3-phosphate. Second, the mitochondrial outer membrane enzyme glycerol-3-phosphate acyltransferase esterifies an acyl-group to the sn-1 position of sn-glycerol 3-phosphate to form 1-acyl-sn-glycerol 3-phosphate (lysophosphatidic acid or LPA). The next three steps are localized to the endoplasmic reticulum membrane. The enzyme 1-acyl-sn-glycerol-3-phosphate acyltransferase converts LPA into phosphatidic acid (1,2-diacyl-sn-glycerol 3-phosphate) by esterifying an acyl-group to the sn-2 position of the glycerol backbone. Next, magnesium-dependent phosphatidate phosphatase catalyzes the conversion of phosphatidic acid into diacylglycerol. Last, the enzyme diacylglycerol O-acyltransferase synthesizes triacylglycerol from diacylglycerol and a fatty acyl-CoA.

Proteins:
Glycerol-3-phosphate acyltransferase 1, mitochondrial (GPAM, Q9HCL2); Glycerol-3-phosphate dehydrogenase [NAD(+)], cytoplasmic (GPD1, P21695); 1-acyl-sn-glycerol-3-phosphate acyltransferase alpha (AGPAT1, Q99943); Diacylglycerol O-acyltransferase 1 (DGAT1, O75907); Phosphatidate phosphatase LPIN1 (LPIN1, Q14693)

Metabolites:
Anteisotridecanoyl-CoA; Coenzyme A; DG(10:0/a-13:0/0:0); Decanoyl-CoA; Dihydroxyacetone phosphate; Glycerol 3-phosphate; Hydrogen Ion; LPA(10:0/0:0); Lauroyl-CoA; NAD; NADH; PA(10:0/a-13:0); Phosphate; TG(10:0/a-13:0/12:0); Water

Steps:
1. NADH + Dihydroxyacetone phosphate + Hydrogen Ion => NAD + Glycerol 3-phosphate; catalysed by Glycerol-3-phosphate dehydrogenase [NAD(+)], cytoplasmic (GPD1)
2. Decanoyl-CoA + Glycerol 3-phosphate => Coenzyme A + LPA(10:0/0:0); catalysed by Glycerol-3-phosphate acyltransferase 1, mitochondrial (GPAM)
3. Anteisotridecanoyl-CoA + LPA(10:0/0:0) => Coenzyme A + PA(10:0/a-13:0); catalysed by 1-acyl-sn-glycerol-3-phosphate acyltransferase alpha (AGPAT1)
4. PA(10:0/a-13:0) + Water => DG(10:0/a-13:0/0:0) + Phosphate; catalysed by Phosphatidate phosphatase LPIN1 (LPIN1)
5. DG(10:0/a-13:0/0:0) + Lauroyl-CoA => Coenzyme A + TG(10:0/a-13:0/12:0); catalysed by Diacylglycerol O-acyltransferase 1 (DGAT1)

Linked pathways:
Glycolysis via Dihydroxyacetone phosphate

References:
PMID 18238778, PMID 21873652, PMID 16214399, PMID 8944226, PMID 24549054, PMID 7772607, PMID 14702039, PMID 17974005

Pathway: De Novo Triacylglycerol Biosynthesis TG(10:0/a-13:0/12:0) (SMP0031922, PW032821)